One subsystem of blankName (saracardoso/Metabolic_Models), a genome-scale metabolic model of Homo sapiens: 21 reactions and 29 genes.

1. MAR04130, EC 2.7.1.6
   ATP + galactose -> ADP + alpha-D-galactose-1-phosphate + H+  (cytosol)
   Genes: GALK1 or GALK2

2. MAR04131, EC 2.7.7.12
   glucose-1-phosphate + UDP-galactose <-> alpha-D-galactose-1-phosphate + UDP-glucose  (cytosol)
   Genes: GALT

3. MAR08767, EC 2.7.7.12
   alpha-D-galactose-1-phosphate + H+ + UTP -> PPi + UDP-galactose  (cytosol)
   Genes: GALT

4. MAR04128, EC 5.1.3.2
   UDP-galactose <-> UDP-glucose  (cytosol)
   Genes: GALE
   Evidence: PMID 191453, 845161

5. MAR04132, EC 2.7.7.12
   galactose-1-phosphate + UDP-glucose -> glucose-1-phosphate + UDP-galactose  (cytosol)
   Genes: GALT
   Evidence: PMID 10993714

6. MAR03944, EC 2.7.7.9
   glucose-1-phosphate + H+ + UTP -> PPi + UDP-glucose  (cytosol)
   Genes: UGP2
   Evidence: PMID 223665, 4433565, 4436332, 6318818, 6320876, 8612650

7. MAR04303, EC 3.2.1.10, 3.2.1.20, 3.2.1.48
   H2O + sucrose -> fructose + glucose  (extracellular)
   Genes: SI or GAA or GANC or MGAM
   Evidence: PMID 12055199

8. MAR04832, EC 3.2.1.23
   3-keto-beta-D-galactose + glucose -> 3-ketolactose + H2O  (extracellular)
   Genes: LCT and GLB1L and GLB1 and TMPPE
   Evidence: PMID 3109378 Closed in the default model.

9. MAR04831, EC 1.1.99.13
   lactose + NAD+ <-> 3-ketolactose + H+ + NADH  (extracellular)

10. MAR04414, EC 2.7.1.6
   ATP + galactose -> ADP + galactose-1-phosphate + H+  (cytosol)
   Genes: GALK1 or GALK2 or FAM227B
   Evidence: PMID 8908517

11. MAR04415, EC 3.2.1.23, 3.2.1.108
   H2O + lactose -> galactose + glucose  (extracellular)
   Genes: LCT and GLB1L and GLB1 and TMPPE
   Evidence: PMID 6786877 Closed in the default model.

12. MAR04416, EC 3.2.1.22, 3.2.1.23
   galactosylglycerol + H2O -> galactose + glycerol  (extracellular)
   Genes: GLA or GLB1 or RPL36A
   Evidence: PMID 3569296

13. MAR07674, EC 2.4.1.22
   glucose + UDP-galactose -> H+ + lactose + UDP  (Golgi apparatus)
   Genes: B4GALT1 or B4GALT2 or LALBA Closed in the default model.

14. MAR08761, EC 2.7.1.3
   ATP + D-tagatose -> ADP + D-tagatose-6-phosphate + H+  (cytosol)
   Genes: KHK Closed in the default model.

15. MAR04775, EC 2.7.1.11
   D-tagatose-6-phosphate + ITP -> H+ + IDP + tagatose-1,6-bisphosphate  (cytosol)
   Genes: PFKP or PFKL or PFKM
   Evidence: PMID 131802, 1810251 Closed in the default model.

16. MAR04774, EC 2.7.1.11
   CDP + H+ + tagatose-1,6-bisphosphate -> CTP + D-tagatose-6-phosphate  (cytosol)
   Genes: PFKP or PFKL or PFKM
   Evidence: PMID 131802, 1810251, 193556, 2987258, 6091737 Closed in the default model.

17. MAR08762, EC 4.1.2.13
   D-tagatose-6-phosphate -> DHAP + glyceraldehyde  (cytosol)
   Genes: ALDOC or ALDOB or ALDOA or LOC112694756 Closed in the default model.

18. MAR08764, EC 3.2.1.108
   H2O + lactose -> galactose + glucose  (lysosome)
   Genes: LCT Closed in the default model.

19. MAR08766, EC 1.1.1.21
   galactose + H+ + NADPH <-> galactitol + NADP+  (cytosol)
   Genes: AKR1B1 or AKR1B10

20. Ketohexokinase (D-Tagatose), EC 2.7.1.3
   ATP + D-tagatose -> ADP + H+ + D-Tagatose 1-Phosphate  (cytosol)
   Genes: KHK
   Evidence: PMID 2996495, 6284103, 6298387 Closed in the default model.

21. D-Tagatose 1-Phosphate D-Glyceraldehyde-3-Phosphate-Lyase, EC 4.1.2.13
   D-Tagatose 1-Phosphate -> DHAP + glyceraldehyde  (cytosol)
   Genes: ALDOB
   Evidence: PMID 2996495, 6284103, 6298387 Closed in the default model.

Subsystem: Galactose metabolism